beta-alanine degradation II in an organism or community that the file does not name
Subsystem of SRR22360817_bin.11 (ParkinsonLab/Chicken_microbiome), a genome-scale metabolic model of an organism or community that the file does not name. It holds 3 reactions and 1 gene.
The model file names no subsystems; reactions are grouped by the subsystem or pathway that their identifiers have in BiGG, VMH, KEGG or MetaCyc, so a group may be only a fragment of its pathway.

1. 3-Oxopropanoate:NAD+ oxidoreductase (decarboxylating, CoA-acetylating), EC 1.2.1.18
   NAD + CoA + 3-Oxopropanoate → CO2 + NADH + Acetyl-CoA  (cytosol)
   Genes: k141_10437_6814_5387
   KEGG R00705; MetaNetX MNXR101665

2. 3-Oxopropanoate:NADP+ oxidoreductase (decarboxylating, CoA-acetylating), EC 1.2.1.18
   CoA + NADP + 3-Oxopropanoate → CO2 + Acetyl-CoA + NADPH  (cytosol)
   Genes: k141_10437_6814_5387
   KEGG R00706; MetaNetX MNXR106650

3. 3-oxopropanoate:NADP+ oxidoreductase (CoA-malonylating), EC 1.2.1.18
   CoA + NADP + 3-Oxopropanoate ⇌ H+ + NADPH + Malonyl-CoA  (cytosol)
   Genes: k141_10437_6814_5387
   KEGG R00740; MetaNetX MNXR106663